One subsystem of 237258.0 (lanl/friendlyNets), a genome-scale metabolic model of Cloacibacterium normanense: 21 reactions and 18 genes.
The model file names no subsystems; reactions are grouped by the subsystem or pathway that their identifiers have in BiGG, VMH, KEGG or MetaCyc, so a group may be only a fragment of its pathway.

1. acetyl-CoA:L-serine O-acetyltransferase, EC 2.3.1.30
   Acetyl-CoA + L-Serine -> CoA + O-Acetyl-L-serine  (cytosol)
   Genes: epsC

2. O3-acetyl-L-serine:hydrogen-sulfide 2-amino-2-carboxyethyltransferase, EC 2.5.1.47, 2.5.1.65
   H2S + O-Acetyl-L-serine -> Acetate + L-Cysteine  (cytosol)
   Genes: cysK

3. O-Acetyl-L-homoserine succinate-lyase (adding cysteine), EC 2.5.1.48
   L-Cysteine + O-Acetyl-L-homoserine <-> Acetate + H+ + Cystathionine  (cytosol)
   Genes: EB819_RS09370

4. RXN-721
   L-Cysteine + O-Acetyl-L-homoserine <-> Acetate + H+ + (2R)-2-azaniumyl-4-{[(2R)-2-azaniumyl-2-carboxylatoethyl]sulfanyl}butanoate  (cytosol)
   Genes: EB819_RS09370

5. O-Succinyl-L-homoserine succinate-lyase (adding cysteine), EC 2.5.1.48, 4.2.99.9
   L-Cysteine + O-Succinyl-L-homoserine <-> Succinate + H+ + (2R)-2-azaniumyl-4-{[(2R)-2-azaniumyl-2-carboxylatoethyl]sulfanyl}butanoate  (cytosol)
   Genes: EB819_RS12695 or EB819_RS01660 or EB819_RS09370

6. L-cystathionine L-homocysteine-lyase (deaminating; pyruvate-forming), EC 4.4.1.8
   H2O + (2R)-2-azaniumyl-4-{[(2R)-2-azaniumyl-2-carboxylatoethyl]sulfanyl}butanoate -> NH3 + Pyruvate + Homocysteine  (cytosol)

7. 5-Methyltetrahydrofolate:L-homocysteine S-methyltransferase, EC 2.1.1.13
   Homocysteine + 5-Methyltetrahydrofolate <-> L-Methionine + Tetrahydrofolate  (cytosol)
   Genes: EB819_RS09580 or metH

8. ATP:L-methionine S-adenosyltransferase, EC 2.5.1.6
   L-Methionine + H2O + ATP -> S-Adenosyl-L-methionine + Phosphate + PPi + H+  (cytosol)
   Genes: metK

9. L-methionine:oxidized-thioredoxin S-oxidoreductase, EC 1.8.4.13, 1.8.4.14
   H2O + L-Methionine + trdox <-> L-Methionine S-oxide + trdrd  (cytosol)
   Genes: WP_233266324.1 or msrA

10. O-acetyl-L-homoserine acetate-lyase (L-homocysteine forming)
   O-Acetyl-L-homoserine + H2S2O3 + trdrd -> Acetate + H+ + Sulfite + Homocysteine + trdox  (cytosol)
   Genes: EB819_RS12695 or EB819_RS01660

11. S-Adenosyl-L-homocysteine hydrolase, EC 3.3.1.1
   H2O + S-Adenosyl-homocysteine <-> Homocysteine + Adenosine  (cytosol)
   Genes: ahcY

12. L-Cysteine hydrogen-sulfide-lyase (deaminating; pyruvate-forming), EC 4.1.99.1, 4.4.1.1, 4.4.1.28
   H2O + L-Cysteine -> NH3 + Pyruvate + H+ + H2S  (cytosol)
   Genes: EB819_RS08085 or EB819_RS09365

13. O4-succinyl-L-homoserine:hydrogen sulfide S-(3-amino-3-carboxypropyl)transferase, EC 2.5.1.-, 2.5.1.48
   O-Succinyl-L-homoserine + H2S -> Succinate + Homocysteine  (cytosol)
   Genes: EB819_RS12695 or EB819_RS01660 or EB819_RS09370

14. O-acetyl-L-homoserine:hydrogen sulfide S-(3-amino-3-carboxypropyl)transferase, EC 2.5.1.49, 4.2.99.10
   H2S + O-Acetyl-L-homoserine -> Acetate + Homocysteine  (cytosol)
   Genes: EB819_RS12695 or EB819_RS01660

15. L-Cysteine:2-oxoglutarate aminotransferase, EC 2.6.1.1, 2.6.1.3
   2-Oxoglutarate + L-Cysteine <-> Mercaptopyruvate + L-Glutamate  (cytosol)
   Genes: EB819_RS05095 or EB819_RS03540 or EB819_RS05490

16. L-cysteine:2-oxoglutarate aminotransferase, EC 2.6.1.1
   2-Oxoglutarate + L-Cysteine -> D-Glutamate + Mercaptopyruvate  (cytosol)

17. Methylthioadenosine methylthioribohydrolase, EC 3.2.2.16, 3.2.2.9
   5-Methylthioadenosine + H2O <-> Adenine + 5-Methylthio-D-ribose  (cytosol)
   Genes: EB819_RS11175 and EB819_RS11175

18. S-Adenosyl-L-homocysteine homocysteinylribohydrolase, EC 3.2.2.9
   S-Adenosyl-homocysteine + H2O <-> S-Ribosylhomocysteine + Adenine  (cytosol)
   Genes: EB819_RS11175

19. O-Succinyl-L-homoserine succinate-lyase (deaminating; 2-oxobutanoate-forming), EC 2.5.1.48, 4.3.1.-
   H2O + O-Succinyl-L-homoserine -> NH3 + Succinate + H+ + 2-Oxobutyrate  (cytosol)
   Genes: EB819_RS09370

20. Acetyl-CoA:L-homoserine O-acetyltransferase, EC 2.3.1.31
   Acetyl-CoA + L-Homoserine -> CoA + O-Acetyl-L-homoserine  (cytosol)
   Genes: EB819_RS12705

21. Glutathione:L-cystine oxidoreductase, EC 1.8.4.4
   L-Cystine + 2 GSH -> 2 L-Cysteine + Oxidized glutathione  (cytosol)

Subsystem: Cysteine and methionine metabolism